A KEGG organism pathway
Organism: Methanobrevibacter sp. TLL-48-HuF1 (Prokaryotes > Archaea > Methanobacteriota > Methanobrevibacter)
Projected from a reference pathway through KEGG orthologs, so not all of it need apply to this organism.

Reactions:
* Hydrogen sulfide => L-Cysteine. O-Acetyl-L-serine + Hydrogen sulfide <=> L-Cysteine + Acetate (R00897, EC 2.5.1.47). Catalysed by cysteine synthase: cysK (K4897_01850).

This pathway is Sulfur cycle - Methanobrevibacter sp. TLL-48-HuF1.
KEGG pathway metv01320
Class: Pathway map

Sulfur is one of the six most common chemical elements CHNOPS that constitute living organisms. This map shows a biogeochemical cycle of sulfur compounds and how different microorganisms are responsible for chemical transformations under different environments including atmospheric, hydrospheric and lithospheric environments. Details of chemical reactions and responsible enzymes are shown in map00920 for Sulfur metabolism. Here chemical transformations are represented by KEGG modules, including sulfur reduction from elemental sulfur to hydrogen sulfide by sulfur-reducing bacteria and archaea, sulfide oxidation from hydrogen sulfide to elemental sulfur by sulfur-oxidizing phototrophs, sulfur oxidataion from thiosulfate to sulfate by sulfur-oxidizing chemotrophs, dissimilatory sulfate reduction by sulfate-reducing bacteria and archaea, and assimilatory sulfate reduction by both prokaryotes and eukaryotes excluding animals.

Modules complete in this genome:
* Cysteine biosynthesis, serine => cysteine (M00021)
